Nitrogen metabolism in an organism or community that the file does not name
Subsystem of ModelinRefCondition_mgdg181_9_c (bgoli/cbmpy-dev), a genome-scale metabolic model of an organism or community that the file does not name. It holds 5 reactions.
The model file names no subsystems; reactions are grouped by the subsystem or pathway that their identifiers have in BiGG, VMH, KEGG or MetaCyc, so a group may be only a fragment of its pathway.

reaction | equation | compartment | EC | gene rule | PMID
ferredoxin-nitrate reductase | 2 H+ + 2 Reduced ferredoxin + Nitrate → H2O + 2 Oxidized ferredoxin + Nitric acid | cytosol | 1.7.7.2 | - | -
Ferredoxin-Nitrite Reductase | 8 H+ + 6 Reduced ferredoxin + Nitric acid → 2 H2O + Ammonium + 6 Oxidized ferredoxin | cytosol | 1.7.7.1 | - | -
Cyanate aminohydrolase | 3 H+ + Bicarbonate + Cyanate → 2 CO2 + Ammonium | cytosol | 4.2.1.104 | - | -
L-glutamate_ferredoxin oxidoreductase | 2 H+ + 2-Oxoglutarate + L-Glutamine + 2 Reduced ferredoxin → 2 L-Glutamate + 2 Oxidized ferredoxin | cytosol | 1.4.7.1 | - | -
glycine cleavage system, cytosol | NADH + CO2 + Ammonium + 5,10-Methylenetetrahydrofolate → NAD+ + 5,6,7,8-Tetrahydrofolate + Glycine | cytosol | 1.4.4.2, 1.8.1.4, 2.1.2.10 | - | -